A KEGG organism pathway
Organism: Pseudomonas putida GB-1 (Prokaryotes > Bacteria > other Gammaproteobacteria > Pseudomonas)
The steps and any description are KEGG's general ones. This genome's genes are matched to them by orthology.

Reaction sequence 1:
Step 1: Benzoate => (1R,6S)-1,6-Dihydroxycyclohexa-2,4-diene-1-carboxylate. Benzoate + NADH + H+ + Oxygen <=> (1R,6S)-1,6-Dihydroxycyclohexa-2,4-diene-1-carboxylate + NAD+ (R05621, EC 1.14.12.10). Catalysed by benzoate/toluate 1,2-dioxygenase subunit alpha: PputGB1_2688; benzoate/toluate 1,2-dioxygenase subunit beta: PputGB1_2687; benzoate/toluate 1,2-dioxygenase reductase component: PputGB1_2686.
Step 2: (1R,6S)-1,6-Dihydroxycyclohexa-2,4-diene-1-carboxylate => Catechol. (1R,6S)-1,6-Dihydroxycyclohexa-2,4-diene-1-carboxylate + NAD+ <=> Catechol + NADH + CO2 + H+ (R00813, EC 1.3.1.25). Catalysed by dihydroxycyclohexadiene carboxylate dehydrogenase: PputGB1_2685.
Step 3: New starting compound: Toluate => cis-1,2-Dihydroxy-4-methylcyclohexa-3,5-diene-1-carboxylate. Toluate + Oxygen + NADH + H+ <=> cis-1,2-Dihydroxy-4-methylcyclohexa-3,5-diene-1-carboxylate + NAD+ (R05290, EC 1.14.12.-). Catalysed by benzoate/toluate 1,2-dioxygenase subunit alpha: PputGB1_2688; benzoate/toluate 1,2-dioxygenase subunit beta: PputGB1_2687; benzoate/toluate 1,2-dioxygenase reductase component: PputGB1_2686.
Step 4: cis-1,2-Dihydroxy-4-methylcyclohexa-3,5-diene-1-carboxylate => 4-Methylcatechol. cis-1,2-Dihydroxy-4-methylcyclohexa-3,5-diene-1-carboxylate + NAD+ <=> 4-Methylcatechol + CO2 + NADH + H+ (R05292, EC 1.3.1.67). Catalysed by dihydroxycyclohexadiene carboxylate dehydrogenase: PputGB1_2685.
Step 5: New starting compound: o-Toluate => 1,2-Dihydroxy-6-methylcyclohexa-3,5-dienecarboxylate. o-Toluate + Oxygen + NADH + H+ <=> 1,2-Dihydroxy-6-methylcyclohexa-3,5-dienecarboxylate + NAD+ (R05428, EC 1.14.12.-). Catalysed by benzoate/toluate 1,2-dioxygenase subunit alpha: PputGB1_2688; benzoate/toluate 1,2-dioxygenase subunit beta: PputGB1_2687; benzoate/toluate 1,2-dioxygenase reductase component: PputGB1_2686.
Step 6: 1,2-Dihydroxy-6-methylcyclohexa-3,5-dienecarboxylate => 2,3-Dihydroxytoluene. 1,2-Dihydroxy-6-methylcyclohexa-3,5-dienecarboxylate + NAD+ <=> 2,3-Dihydroxytoluene + NADH + CO2 + H+ (R05314, EC 1.3.1.68). Catalysed by dihydroxycyclohexadiene carboxylate dehydrogenase: PputGB1_2685.
Step 7: New starting compound: m-Methylbenzoate => 1,6-Dihydroxy-5-methylcyclohexa-2,4-dienecarboxylate. m-Methylbenzoate + NADH + Oxygen + H+ <=> 1,6-Dihydroxy-5-methylcyclohexa-2,4-dienecarboxylate + NAD+ (R05665, EC 1.14.12.-). Catalysed by benzoate/toluate 1,2-dioxygenase subunit alpha: PputGB1_2688; benzoate/toluate 1,2-dioxygenase subunit beta: PputGB1_2687; benzoate/toluate 1,2-dioxygenase reductase component: PputGB1_2686.
Step 8: 1,6-Dihydroxy-5-methylcyclohexa-2,4-dienecarboxylate => 2,3-Dihydroxytoluene. 1,6-Dihydroxy-5-methylcyclohexa-2,4-dienecarboxylate + NAD+ <=> 2,3-Dihydroxytoluene + CO2 + NADH + H+ (R05309, EC 1.3.1.-). Catalysed by dihydroxycyclohexadiene carboxylate dehydrogenase: PputGB1_2685.

Reaction sequence 2 (genes listed for only part of it):
Step 1: p-Xylene => 4-Methylbenzyl alcohol. Reaction R05288. No gene is listed for this step.
Step 2: 4-Methylbenzyl alcohol => p-Tolualdehyde. 4-Methylbenzyl alcohol + NAD+ <=> p-Tolualdehyde + NADH + H+ (R05282, EC 1.1.1.90). Catalysed by aryl-alcohol dehydrogenase: PputGB1_3245.
Step 3: p-Tolualdehyde => Toluate. p-Tolualdehyde + NADP+ + H2O <=> Toluate + NADPH + H+ (R05289, EC 1.2.1.28). Catalysed by benzaldehyde dehydrogenase (NAD): PputGB1_3244.
Step 4: New starting compound: o-Xylene => 2-Methylbenzyl alcohol. Reaction R05442. No gene is listed for this step.
Step 5: 2-Methylbenzyl alcohol => 2-Methylbenzaldehyde. 2-Methylbenzyl alcohol + NAD+ <=> 2-Methylbenzaldehyde + NADH + H+ (R05348, EC 1.1.1.90). Catalysed by aryl-alcohol dehydrogenase: PputGB1_3245.
Step 6: 2-Methylbenzaldehyde => o-Toluate. 2-Methylbenzaldehyde + NADP+ + H2O <=> o-Toluate + NADPH + H+ (R05663, EC 1.2.1.28). Catalysed by benzaldehyde dehydrogenase (NAD): PputGB1_3244.
Step 7: New starting compound: m-Xylene => 3-Methylbenzyl alcohol. Reaction R05443. No gene is listed for this step.
Step 8: 3-Methylbenzyl alcohol => 3-Methylbenzaldehyde. 3-Methylbenzyl alcohol + NAD+ <=> 3-Methylbenzaldehyde + NADH + H+ (R05347, EC 1.1.1.90). Catalysed by aryl-alcohol dehydrogenase: PputGB1_3245.
Step 9: 3-Methylbenzaldehyde => m-Methylbenzoate. 3-Methylbenzaldehyde + NADP+ + H2O <=> m-Methylbenzoate + NADPH + H+ (R05664, EC 1.2.1.28). Catalysed by benzaldehyde dehydrogenase (NAD): PputGB1_3244.

Further reactions:
- 2-Hydroxy-2,4-pentadienoate => 4-Hydroxy-2-oxopentanoate. 2-Hydroxy-2,4-pentadienoate + H2O <=> 4-Hydroxy-2-oxopentanoate (R02601, EC 4.2.1.80). Catalysed by 2-keto-4-pentenoate hydratase: PputGB1_3153.
- 2-Hydroxy-5-methyl-cis,cis-muconate <=> 2-Oxo-5-methyl-cis-muconate (R05389, EC 5.3.2.6). Catalysed by 4-oxalocrotonate tautomerase: PputGB1_2281.
- Toluate => cis-1,2-Dihydroxy-4-methylcyclohexa-3,5-diene-1-carboxylate. Toluate + Oxygen + NADPH + H+ <=> cis-1,2-Dihydroxy-4-methylcyclohexa-3,5-diene-1-carboxylate + NADP+ (R05291, EC 1.14.12.-). Catalysed by benzoate/toluate 1,2-dioxygenase subunit alpha: PputGB1_2688; benzoate/toluate 1,2-dioxygenase subunit beta: PputGB1_2687; benzoate/toluate 1,2-dioxygenase reductase component: PputGB1_2686.
- cis-1,2-Dihydroxy-4-methylcyclohexa-3,5-diene-1-carboxylate => 4-Methylcatechol. cis-1,2-Dihydroxy-4-methylcyclohexa-3,5-diene-1-carboxylate + NADP+ <=> 4-Methylcatechol + CO2 + NADPH + H+ (R05293, EC 1.3.1.67). Catalysed by dihydroxycyclohexadiene carboxylate dehydrogenase: PputGB1_2685.

Name of this pathway: Xylene degradation - Pseudomonas putida GB-1
KEGG pathway ppg00622
Class: Metabolism > Xenobiotics biodegradation and metabolism

Modules complete in this genome:
- Benzoate degradation, benzoate => catechol / methylbenzoate => methylcatechol (M00551)
